One subsystem of AGORA2 Escherichia coli 2 3916, a genome-scale metabolic model of Escherichia coli 2 3916, version 2.01: 29 reactions and 32 genes.

1. 4-amino-4-deoxychorismate synthase, EC 2.6.1.85
   chorismate + L-glutamine -> 4-amino-4-deoxychorismate + L-glutamate  (cytosol)
   Genes: 869688.5.2242_22.peg or 869688.5.4893_21.peg

2. 4-aminobenzoate synthase, EC 4.1.3.38
   4-amino-4-deoxychorismate -> 4-Aminobenzoate + H+ + Pyruvate  (cytosol)
   Genes: 869688.5.180.peg

3. dihydropteroate synthase, EC 2.5.1.15
   2-Amino-4-hydroxy-6-hydroxymethyl-7,8-dihydropteridine + 4-Aminobenzoate -> Dihydropteroate + H2O  (cytosol)
   Genes: (WP_000764731.1 or EC23916_RS24670) or WP_000445231.1

4. dihydrofolate synthase, EC 6.3.2.12
   ATP + Dihydropteroate + L-glutamate -> ADP + 7,8-Dihydrofolate + H+ + phosphate  (cytosol)
   Genes: 869688.5.756_11_19.peg

5. dihydrofolate reductase, EC 1.5.1.3
   7,8-Dihydrofolate + NADP+ <-> Folate + NADPH  (cytosol)
   Genes: EC23916_RS10615 or (WP_000624375.1 or EC23916_RS21880)

6. Dihydrofolate Reductase, EC 1.5.1.3
   7,8-Dihydrofolate + H+ + NADPH <-> NADP+ + 5,6,7,8-Tetrahydrofolate  (cytosol)
   Genes: 869688.5.4174_12.peg

7. 5-Formyltetrahydrofolate:L-glutamate N-formiminotransferase
   5-formyltetrahydrofolate(2-) + L-glutamate <-> H+ + N-Formyl-L-glutamate + 5,6,7,8-Tetrahydrofolate  (cytosol)
   Genes: WP_000004473.1 or EC23916_RS25240

8. TetrahydrofolateL-glutamate gamma-ligase (ADP-forming), EC 6.3.2.17
   ATP + L-glutamate + 5,6,7,8-Tetrahydrofolate -> ADP + H+ + phosphate + Tetrahydrofolyl-[Glu](2)  (cytosol)
   Genes: 869688.5.756_11_19.peg

9. Glutamate formiminotransferase (EC 2.1.2.5) @ Glutamate formyltransferase
   5-Formiminotetrahydrofolate + L-glutamate <-> N-Formimidoyl-L-glutamate + H+ + 5,6,7,8-Tetrahydrofolate  (cytosol)
   Genes: WP_000004473.1 or EC23916_RS25240

10. Glycine Cleavage System, EC 2.1.2.10
   Glycine + NAD+ + 5,6,7,8-Tetrahydrofolate -> CO2 + 5,10-Methylenetetrahydrofolate + NADH + Ammonium  (cytosol)
   Genes: EC23916_RS14495 or WP_001028612.1

11. methylenetetrahydrofolate reductase NADPH2, EC 1.5.1.20
   5-Methyltetrahydrofolate + NADP+ <-> 2 H+ + 5,10-Methylenetetrahydrofolate + NADPH  (cytosol)
   Genes: EC23916_RS29955 or WP_000007523.1

12. Methylenetetrahydrofolate Dehydrogenase (NADP), EC 1.5.1.5
   5,10-Methylenetetrahydrofolate + NADP+ <-> 5,10-Methenyltetrahydrofolate + NADPH  (cytosol)
   Genes: EC23916_RS08040 and EC23916_RS08040

13. aminomethyltransferase
   5-formyltetrahydrofolate(2-) + H+ <-> H2O + 5,10-Methenyltetrahydrofolate  (cytosol)
   Genes: EC23916_RS14495 or WP_001028612.1

14. Methenyltetrahydrofolate Cyclohydrolase, EC 3.5.4.9
   H2O + 5,10-Methenyltetrahydrofolate <-> 10-Formyltetrahydrofolate + H+  (cytosol)
   Genes: EC23916_RS08040 and EC23916_RS08040

15. Folylpolyglutamate Synthetase (10Fthf), EC 6.3.2.17
   10-Formyltetrahydrofolate + ATP + 4 L-glutamate -> 10-formyltetrahydrofolate-[Glu](5) + ADP + 3 H2O + H+ + phosphate  (cytosol)
   Genes: EC23916_RS04070 and EC23916_RS04070

16. formyltetrahydrofolate deformylase, EC 3.5.1.10
   10-Formyltetrahydrofolate + H2O -> Formate + H+ + 5,6,7,8-Tetrahydrofolate  (cytosol)
   Genes: WP_000555857.1 or EC23916_RS05920

17. rxn03005
   N2-Formyl-N1-(5-phospho-D-ribosyl)glycinamide + 2 H+ + 5,6,7,8-Tetrahydrofolate <-> N1-(5-Phospho-D-ribosyl)glycinamide + H2O + 5,10-Methenyltetrahydrofolate  (cytosol)
   Genes: EC23916_RS14495 or WP_001028612.1

18. dihydropteroate synthase, EC 2.5.1.15
   2-Amino-4-hydroxy-6-hydroxymethyl-7,8-dihydropteridine diphosphate + 4-Aminobenzoate -> Dihydropteroate + Diphosphate  (cytosol)
   Genes: 869688.5.4714.peg

19. alkaline phosphatase (Dihydroneopterin), EC 3.1.3.1
   7,8-dihydroneopterin 3-triphosphate(4-) + 3 H2O -> Dihydroneopterin + 2 H+ + 3 phosphate  (cytosol)
   Genes: EC23916_RS07310 or WP_000814403.1

20. dihydroneopterin aldolase, EC 4.1.2.25
   Dihydroneopterin -> 2-Amino-4-hydroxy-6-hydroxymethyl-7,8-dihydropteridine + glycolaldehyde  (cytosol)
   Genes: 869688.5.1008_7.peg

21. 2-amino-4-hydroxy-6-hydroxymethyldihydropteridine diphosphokinase, EC 2.7.6.3
   2-Amino-4-hydroxy-6-hydroxymethyl-7,8-dihydropteridine + ATP -> 2-Amino-4-hydroxy-6-hydroxymethyl-7,8-dihydropteridine diphosphate + AMP + H+  (cytosol)
   Genes: 869688.5.4271.peg

22. Meso-diaminopimelate D-dehydrogenase, EC 1.4.1.16
   meso-2,6-Diaminoheptanedioate + H2O + NADP+ <-> H+ + L-2-Amino-6-oxopimelate + NADPH + Ammonium  (cytosol)
   Genes: 869688.5.3288.peg

23. Dihydroneopterin triphosphate pyrophosphatase, EC 3.6.1.-
   7,8-dihydroneopterin 3-triphosphate(4-) + H2O -> Dihydroneopterin monophosphate + H+ + Diphosphate  (cytosol)

24. Dihydroneopterin monophosphate dephosphorylase, EC 3.6.1.-
   Dihydroneopterin monophosphate + H2O -> Dihydroneopterin + phosphate  (cytosol)

25. 5-Formethyltetrahydrofolate Cyclo-Ligase, EC 6.3.3.2
   5-formyltetrahydrofolate(2-) + ATP -> ADP + 5,10-Methenyltetrahydrofolate + phosphate  (cytosol)
   Genes: WP_000192748.1 or EC23916_RS17495

26. GTP 7, 8-8, 9-Dihydrolase, EC 3.5.4.16
   GTP + H2O -> Formamidopyrimidine nucleoside triphosphate  (cytosol)
   Genes: EC23916_RS03135 or (WP_001065720.1 or EC23916_RS27215)

27. Formamidopyrimidine Nucleoside Triphosphate 7, 8-8, 9-Dihydrolase, EC 3.5.4.16
   Formamidopyrimidine nucleoside triphosphate + H2O -> 2,5-Diaminopyrimidine nucleoside triphosphate + Formate + H+  (cytosol)
   Genes: EC23916_RS03135 or (WP_001065720.1 or EC23916_RS27215)

28. GTP 7, 8-8, 9-Dihydrolase, EC 3.5.4.16
   2,5-Diaminopyrimidine nucleoside triphosphate -> 2,5-Diamino-6-(5-triphosphoryl-3,4-trihydroxy-2-oxopentyl)- amino-4-oxopyrimidine  (cytosol)
   Genes: EC23916_RS03135 or (WP_001065720.1 or EC23916_RS27215)

29. 2-Amino-4-Hydroxy-6- (Erythro-1, 2, 3-Trihydroxypropyl) Dihydropteridine Triphosphate 7, 8-8, 9-Dihydrolase, EC 3.5.4.16
   7,8-dihydroneopterin 3-triphosphate(4-) + H2O -> 2,5-Diamino-6-(5-triphosphoryl-3,4-trihydroxy-2-oxopentyl)- amino-4-oxopyrimidine  (cytosol)
   Genes: EC23916_RS03135 or (EC23916_RS27215 or WP_001065720.1)

Genes: WP_000004473.1, EC23916_RS25240, 869688.5.180.peg, 869688.5.2242_22.peg, 869688.5.4893_21.peg, EC23916_RS07310, WP_000814403.1, 869688.5.3288.peg, EC23916_RS10615, WP_000624375.1, EC23916_RS21880, 869688.5.4174_12.peg, 869688.5.756_11_19.peg, 869688.5.1008_7.peg, WP_000764731.1, EC23916_RS24670, WP_000445231.1, 869688.5.4714.peg, EC23916_RS14495, WP_001028612.1, EC23916_RS04070, WP_000192748.1, EC23916_RS17495, WP_000555857.1, EC23916_RS05920, 869688.5.4271.peg, EC23916_RS29955, WP_000007523.1, EC23916_RS08040, EC23916_RS03135, WP_001065720.1, EC23916_RS27215

Subsystem: Folate metabolism